One subsystem of Path2Models BMID000000142373, a genome-scale metabolic model of Zymomonas mobilis subsp. mobilis ATCC 29191: 3 reactions and 4 genes.
The model assigns no subsystems; reactions are grouped by the KEGG pathway of their KEGG reaction, so a group may be only a fragment of its pathway. Arrows are two-way because the pipeline did not curate directions.

- 2 H(+) + reduced ferredoxin + H2O + ATP + acetylene <-> oxidized ferredoxin + ADP + phosphate + ethene in the intracellular. reduced ferredoxin:acetylene oxidoreductase (ATP-hydrolysing) (EC 1.18.6.1), encoded by ZZ6_1306.
- H(+) + NADH(2-) + trans-3-Chloroallyl aldehyde <-> 3-chloroprop-2-en-1-ol + NAD(+) in the intracellular. trans-3-Chloro-2-propene-1-ol:NAD+ oxidoreductase (EC 1.1.1.1), encoded by ZZ6_0096 or ZZ6_1396 or ZZ6_1515.
- H(+) + NADH(2-) + cis-3-Chloroallyl aldehyde <-> cis-3-chloroprop-2-en-1-ol + NAD(+) in the intracellular. cis-3-chloro-2-propene-1-ol:NAD+ oxidoreductase (EC 1.1.1.1), encoded by ZZ6_0096 or ZZ6_1396 or ZZ6_1515.

Genes: ZZ6_1306, ZZ6_0096, ZZ6_1396, ZZ6_1515

Subsystem: Chloroalkane and chloroalkene degradation